One subsystem of Bacteroides fragilis 638R (cgj-tang/MAMBO_MCMC_run), a genome-scale metabolic model of Bacteroides fragilis 638R: 13 reactions and 12 genes.
The model file names no subsystems; reactions are grouped by the subsystem or pathway that their identifiers have in BiGG, VMH, KEGG or MetaCyc, so a group may be only a fragment of its pathway.

- Citrate ⇌ Isocitrate in the cytosol. aconitase (EC 4.2.1.3), encoded by 862962.26.peg.3712.
- cis-Aconitate + Water ⇌ Isocitrate in the cytosol. aconitase (half-reaction B, Isocitrate hydro-lyase) (EC 4.2.1.3), encoded by 862962.26.peg.3712.
- Isocitrate + Nicotinamide adenine dinucleotide phosphate → 2-Oxoglutarate + carbon dioxide + Nicotinamide adenine dinucleotide phosphate - reduced in the cytosol. isocitrate dehydrogenase (NADP) (EC 1.1.1.42), encoded by 862962.26.peg.3711.
- Citrate ⇌ cis-Aconitate + Water in the cytosol. aconitase (half-reaction A, Citrate hydro-lyase) (EC 4.2.1.3), encoded by 862962.26.peg.3712.
- Citrate + Coenzyme A + proton ⇌ Acetyl-CoA + Water + Oxaloacetate in the cytosol. Oxaloacetate synthase, reversible (EC 2.3.3.1, 2.3.3.3, 4.1.3.7), encoded by 862962.26.peg.3710.
- (S)-malate(2-) + Nicotinamide adenine dinucleotide ⇌ proton + Nicotinamide adenine dinucleotide - reduced + Oxaloacetate in the cytosol. malate dehydrogenase (EC 1.1.1.37), encoded by 862962.26.peg.3985 or 862962.26.peg.552.
- ATP + Oxaloacetate ⇌ ADP + carbon dioxide + Phosphoenolpyruvate in the cytosol. phosphoenolpyruvate carboxykinase (EC 4.1.1.49), encoded by 862962.26.peg.4523.
- Fumarate + Menaquinol 8 → Menaquinone 8 + Succinate in the cytosol. fumarate reductase (EC 1.3.99.1), encoded by (862962.26.peg.4710 and 862962.26.peg.4709) or 862962.26.peg.4709.
- Menaquinone 8 + Succinate → Fumarate + Menaquinol 8 in the cytosol. succinate dehydrogenase (irreversible) (menaquinone8), encoded by 862962.26.peg.4708 and 862962.26.peg.4709 and 862962.26.peg.4710.
- 2-Demethylmenaquinol 8 + Fumarate → 2-Demethylmenaquinone 8 + Succinate in the cytosol. fumarate reductase (EC 1.3.99.1), encoded by (862962.26.peg.4710 and 862962.26.peg.4709) or 862962.26.peg.4709.
- Flavin adenine dinucleotide oxidized + Succinate ⇌ Flavin adenine dinucleotide reduced + Fumarate in the cytosol. succinate dehydrogenase (EC 1.3.5.2), encoded by 862962.26.peg.4710 and 862962.26.peg.4709.
- Fumarate + Water ⇌ (S)-malate(2-) in the cytosol. fumarase (EC 4.2.1.2), encoded by 862962.26.peg.668.
- ATP + Coenzyme A + Succinate ⇌ ADP + hydrogenphosphate + Succinyl-CoA in the cytosol. succinyl-CoA synthetase (ADP-forming) (EC 6.2.1.5), encoded by 862962.26.peg.2413 and 862962.26.peg.2414.

Subsystem: Citric Acid Cycle